Aminoacyl-tRNA biosynthesis - Bacillus subtilis subsp. subtilis 6051-HGW
KEGG pathway bsh00970
Organism: Bacillus subtilis subsp. subtilis 6051-HGW (Prokaryotes > Bacteria > Bacilli > Bacillus)
Genes are placed on KEGG's reference pathway by orthology. The organism may not use every step.
Class: Genetic Information Processing > Translation

[Reactions]
  L-Asparaginyl-tRNA(Asn) => L-Aspartyl-tRNA(Asn). L-Asparaginyl-tRNA(Asn) + L-Glutamate + Orthophosphate + ADP <=> L-Aspartyl-tRNA(Asn) + L-Glutamine + ATP + H2O (R04212, EC 6.3.5.6). Catalysed by aspartyl-tRNA(Asn)/glutamyl-tRNA(Gln) amidotransferase subunit A: gatA (BSU6051_06680); aspartyl-tRNA(Asn)/glutamyl-tRNA(Gln) amidotransferase subunit B: gatB (BSU6051_06690); aspartyl-tRNA(Asn)/glutamyl-tRNA(Gln) amidotransferase subunit C: gatC (BSU6051_06670).
  L-Glutamate => L-Glutamyl-tRNA(Gln). ATP + L-Glutamate + tRNA(Gln) <=> AMP + Diphosphate + L-Glutamyl-tRNA(Gln) (R03651, EC 6.1.1.24). Catalysed by nondiscriminating glutamyl-tRNA synthetase: gltX (BSU6051_00920).
  Glutaminyl-tRNA => L-Glutamyl-tRNA(Gln). Glutaminyl-tRNA + L-Glutamate + Orthophosphate + ADP <=> L-Glutamyl-tRNA(Gln) + L-Glutamine + ATP + H2O (R03905, EC 6.3.5.7). Catalysed by aspartyl-tRNA(Asn)/glutamyl-tRNA(Gln) amidotransferase subunit A: gatA; aspartyl-tRNA(Asn)/glutamyl-tRNA(Gln) amidotransferase subunit B: gatB; aspartyl-tRNA(Asn)/glutamyl-tRNA(Gln) amidotransferase subunit C: gatC.
  L-Glutamate => L-Glutamyl-tRNA(Glu). tRNA(Glu) + L-Glutamate + ATP <=> L-Glutamyl-tRNA(Glu) + Diphosphate + AMP (R05578, EC 6.1.1.24). Catalysed by nondiscriminating glutamyl-tRNA synthetase: gltX.

[Other genes on the map]
  trnO-Ala (BSU6051_0007012): tRNA-Ala [K14218]
  trnA-Ala (BSU6051_0023012): tRNA-Ala [K14218]
  trnJ-Ala (BSU6051_0082021): tRNA-Ala [K14218]
  trnI-Ala (BSU6051_0157018): tRNA-Ala [K14218]
  trnB-Ala (BSU6051_3098022): tRNA-Ala [K14218]
  trnSL-Ala1 (BSU6051_3114010): tRNA-Ala [K14218]
  trnJ-Arg (BSU6051_0082019): tRNA-Arg [K14219]
  trnI-Arg (BSU6051_0157016): tRNA-Arg [K14219]
  trnE-Arg (BSU6051_0589010): tRNA-Arg [K14219]
  trnSL-Arg1 (BSU6051_1838010): tRNA-Arg [K14219]
  trnSL-Arg2 (BSU6051_2834010): tRNA-Arg [K14219]
  trnB-Arg (BSU6051_3098024): tRNA-Arg [K14219]
  trnQ-Arg (BSU6051_3453010): tRNA-Arg [K14219]
  BSU6051_41070: tRNA-Arg [K14219]
  trnI-Asn (BSU6051_0157013): tRNA-Asn [K14220]
  trnS-Asn (BSU6051_0479010): tRNA-Asn [K14220]
  trnD-Asn (BSU6051_0875013): tRNA-Asn [K14220]
  trnB-Asn (BSU6051_3098012): tRNA-Asn [K14220]
  trnE-Asp (BSU6051_0589016): tRNA-Asp [K14221]
  trnD-Asp (BSU6051_0875018): tRNA-Asp [K14221]
  trnB-Asp (BSU6051_3098017): tRNA-Asp [K14221]
  trnY-Asp (BSU6051_4041011): tRNA-Asp [K14221]
  trnD-Cys (BSU6051_0875026): tRNA-Cys [K14222]
  trnSL-Gln2 (BSU6051_0172014): tRNA-Gln [K14223]
  trnS-Gln (BSU6051_0479013): tRNA-Gln [K14223]
  trnD-Gln (BSU6051_0875024): tRNA-Gln [K14223]
  trnSL-Gln1 (BSU6051_2476010): tRNA-Gln [K14223]
  trnSL-Glu1 (BSU6051_0063011): tRNA-Glu [K14224]
  trnSL-Glu2 (BSU6051_0172010): tRNA-Glu [K14224]
  trnS-Glu (BSU6051_0479012): tRNA-Glu [K14224]
  trnD-Glu (BSU6051_0875015): tRNA-Glu [K14224]
  trnB-Glu (BSU6051_3098010): tRNA-Glu [K14224]
  trnY-Glu (BSU6051_4041012): tRNA-Glu [K14224]
  trnJ-Gly (BSU6051_0082017): tRNA-Gly [K14225]
  trnI-Gly (BSU6051_0157015): tRNA-Gly [K14225]
  trnE-Gly (BSU6051_0589011): tRNA-Gly [K14225]
  trnD-Gly (BSU6051_0875025): tRNA-Gly [K14225]
  trnSL-Gly1 (BSU6051_0889910): tRNA-Gly [K14225]
  trnB-Gly2 (BSU6051_3098014): tRNA-Gly [K14225]
  trnB-Gly1 (BSU6051_3098026): tRNA-Gly [K14225]
  trnD-His (BSU6051_0875023): tRNA-His [K14226]
  trnB-His (BSU6051_3098015): tRNA-His [K14226]
  trnO-Ile (BSU6051_0007011): tRNA-Ile [K14227]
  trnA-Ile (BSU6051_0023011): tRNA-Ile [K14227]
  trnB-Ile2 (BSU6051_3098013): tRNA-Ile [K14227]
  trnJ-Leu1 (BSU6051_0082016): tRNA-Leu [K14228]
  trnJ-Leu2 (BSU6051_0082018): tRNA-Leu [K14228]
  trnS-Leu1 (BSU6051_0479015): tRNA-Leu [K14228]
  trnS-Leu2 (BSU6051_0479016): tRNA-Leu [K14228]
  trnD-Leu1 (BSU6051_0875027): tRNA-Leu [K14228]
  trnD-Leu2 (BSU6051_0875028): tRNA-Leu [K14228]
  trnB-Leu2 (BSU6051_3098025): tRNA-Leu [K14228]
  trnB-Leu1 (BSU6051_3098027): tRNA-Leu [K14228]
  trnJ-Lys (BSU6051_0082015): tRNA-Lys [K14229]
  trnS-Lys (BSU6051_0479014): tRNA-Lys [K14229]
  trnB-Lys (BSU6051_3098028): tRNA-Lys [K14229]
  trnY-Lys (BSU6051_4041013): tRNA-Lys [K14229]
  trnSL-Met1 (BSU6051_0063010): tRNA-Met [K14230]
  trnE-Met (BSU6051_0589015): tRNA-Met [K14230]
  trnD-Met (BSU6051_0875017): tRNA-Met [K14230]
  trnB-Met2 (BSU6051_3098018): tRNA-Met [K14230]
  trnB-Met3 (BSU6051_3098020): tRNA-Met [K14230]
  trnB-Met1 (BSU6051_3098021): tRNA-Met [K14230]
  trnD-Phe (BSU6051_0875019): tRNA-Phe [K14231]
  trnB-Phe (BSU6051_3098016): tRNA-Phe [K14231]
  trnY-Phe (BSU6051_4041010): tRNA-Phe [K14231]
  trnJ-Pro (BSU6051_0082020): tRNA-Pro [K14232]
  trnI-Pro (BSU6051_0157017): tRNA-Pro [K14232]
  trnB-Pro (BSU6051_3098023): tRNA-Pro [K14232]
  trnSL-Ser1 (BSU6051_0013010): tRNA-Ser [K14233]
  trnS-Ser (BSU6051_0479011): tRNA-Ser [K14233]
  trnD-Ser (BSU6051_0875014): tRNA-Ser [K14233]
  trnB-Ser2 (BSU6051_3098011): tRNA-Ser [K14233]
  trnB-Ser1 (BSU6051_3098019): tRNA-Ser [K14233]
  trnJ-Thr (BSU6051_0082014): tRNA-Thr [K14234]
  trnI-Thr (BSU6051_0157014): tRNA-Thr [K14234]
  trnSL-Thr1 (BSU6051_0172012): tRNA-Thr [K14234]
  trnD-Thr (BSU6051_0875020): tRNA-Thr [K14234]
  trnB-Thr (BSU6051_3098029): tRNA-Thr [K14234]
  trnD-Trp (BSU6051_0875022): tRNA-Trp [K14235]
  trnSL-Tyr1 (BSU6051_0172013): tRNA-Tyr [K14236]
  trnD-Tyr (BSU6051_0875021): tRNA-Tyr [K14236]
  trnJ-Val (BSU6051_0082013): tRNA-Val [K14237]
  trnSL-Val1 (BSU6051_0172011): tRNA-Val [K14237]
  trnD-Val (BSU6051_0875016): tRNA-Val [K14237]
  trnSL-Val2 (BSU6051_1190010): tRNA-Val [K14237]
  trnB-Val (BSU6051_3098030): tRNA-Val [K14237]

[Compounds on the reference map, across all species]
L-Glutamate; Glycine; L-Alanine; L-Lysine; L-Aspartate; L-Arginine; L-Glutamine; L-Serine; L-Methionine; L-Tryptophan; L-Phenylalanine; L-Tyrosine; L-Cysteine; Tetrahydrofolate; L-Leucine; L-Histidine; L-Proline; L-Asparagine; L-Valine; L-Threonine; 10-Formyltetrahydrofolate; L-Isoleucine; L-Alanyl-tRNA; O-Phospho-L-serine; L-Lysyl-tRNA; L-Leucyl-tRNA; L-Arginyl-tRNA(Arg); Glutaminyl-tRNA; Glycyl-tRNA(Gly); L-Methionyl-tRNA; L-Seryl-tRNA(Ser); L-Valyl-tRNA(Val); L-Prolyl-tRNA(Pro); L-Tyrosyl-tRNA(Tyr); L-Aspartyl-tRNA(Asp); L-Glutamyl-tRNA(Glu); L-Histidyl-tRNA(His); L-Threonyl-tRNA(Thr); L-Cysteinyl-tRNA(Cys); L-Isoleucyl-tRNA(Ile); N-Formylmethionyl-tRNA; L-Asparaginyl-tRNA(Asn); L-Phenylalanyl-tRNA(Phe); L-Tryptophanyl-tRNA(Trp); L-Glutamyl-tRNA(Gln); L-Aspartyl-tRNA(Asn); L-Seryl-tRNA(Sec); L-Selenocysteinyl-tRNA(Sec); L-Pyrrolysine; O-Phosphoseryl-tRNA(Sec); O-Phosphoseryl-tRNA(Cys); L-Pyrrolysyl-tRNA(Pyl)

[Related pathways]
  Alanine, aspartate and glutamate metabolism; Glycine, serine and threonine metabolism; Cysteine and methionine metabolism; Valine, leucine and isoleucine biosynthesis; Lysine biosynthesis; Arginine and proline metabolism; Histidine metabolism; Tryptophan metabolism; Phenylalanine, tyrosine and tryptophan biosynthesis
